Cardiolipin Biosynthesis CL(i-14:0/19:0/23:0/a-25:0) (SMP0328209)

Organism: Mus musculus
Category: Metabolite Pathway / Metabolic

Summary:
Cardiolipin (CL) is an important component of the inner mitochondrial membrane where it constitutes about 20% of the total lipid composition. It is essential for the optimal function of numerous enzymes that are involved in mitochondrial energy metabolism (Wikipedia). Cardiolipin biosynthesis occurs mainly in the mitochondria, but there also exists an alternative synthesis route for CDP-diacylglycerol that takes place in the endoplasmic reticulum. This second route may supplement this pathway. All membrane-localized enzymes are coloured dark green in the image. First, dihydroxyacetone phosphate (or glycerone phosphate) from glycolysis is used by the cytosolic enzyme glycerol-3-phosphate dehydrogenase [NAD(+)] to synthesize sn-glycerol 3-phosphate. Second, the mitochondrial outer membrane enzyme glycerol-3-phosphate acyltransferase esterifies an acyl-group to the sn-1 position of sn-glycerol 3-phosphate to form 1-acyl-sn-glycerol 3-phosphate (lysophosphatidic acid or LPA). Third, the enzyme 1-acyl-sn-glycerol-3-phosphate acyltransferase converts LPA into phosphatidic acid (PA or 1,2-diacyl-sn-glycerol 3-phosphate) by esterifying an acyl-group to the sn-2 position of the glycerol backbone. PA is then transferred to the inner mitochondrial membrane to continue cardiolipin synthesis. Fourth, magnesium-dependent phosphatidate cytidylyltransferase catalyzes the conversion of PA into CDP-diacylglycerol. Fifth, CDP-diacylglycerol--glycerol-3-phosphate 3-phosphatidyltransferase synthesizes phosphatidylglycerophosphate (PGP). Sixth, phosphatidylglycerophosphatase and protein-tyrosine phosphatase dephosphorylates PGP to form phosphatidylglycerol (PG). Last, cardiolipin synthase catalyzes the synthesis of cardiolipin by transferring a phosphatidyl group from a second CDP-diacylglycerol to PG. It requires a divalent metal cation cofactor.

References:
PMID 3027100, PMID 3755721, PMID 3015943, PMID 1721057, PMID 16682971, PMID 16141072